One subsystem of m2GEM (ssbio/Alveolar-Macrophage), a genome-scale metabolic model of Homo sapiens: 33 reactions and 16 genes.

- H2O + sulfoglycolithocholate => glycolithocholate + H+ + sulfate in the cytosol. MAR01847 (EC 3.1.6.2), encoded by STS. PMID 1606923, 10049998.
- ATP + cholate + CoA => AMP + choloyl-CoA + PPi in the endoplasmic reticulum. Cholate:CoA ligase (AMP-forming) (EC 6.2.1.7), encoded by SLC27A5 or SLC27A2. PMID 10749848, 10884298, 438652.
- cholate [extracellular] + GSH [cytosol] + HCO3- [cytosol] <=> cholate [cytosol] + GSH [extracellular] + HCO3- [extracellular]. MAR01875, encoded by SLC7A9 or SLCO1A2 or SLCO1B3. PMID 11076394, 11076396, 14579113.
- cholate [extracellular] + glutathionyl-leukotriene C4 [cytosol] + HCO3- [cytosol] <=> cholate [cytosol] + glutathionyl-leukotriene C4 [extracellular] + HCO3- [extracellular]. MAR01880, encoded by SLC7A9 or SLCO1A2 or SLCO1B3. PMID 11076394, 11076396, 14579113.
- cholate [extracellular] + HCO3- [cytosol] + S-glutathionyl-2-4-dinitrobenzene [cytosol] <=> cholate [cytosol] + HCO3- [extracellular] + S-glutathionyl-2-4-dinitrobenzene [extracellular]. MAR01881, encoded by SLC7A9 or SLCO1A2 or SLCO1B3. PMID 11076394, 11076396, 14579113.
- cholate [extracellular] + HCO3- [cytosol] + S-glutathionyl-ethacrynic acid [cytosol] <=> cholate [cytosol] + HCO3- [extracellular] + S-glutathionyl-ethacrynic acid [extracellular]. MAR01882, encoded by SLC7A9 or SLCO1A2 or SLCO1B3. PMID 11076394, 11076396, 14579113.
- glycocholate [extracellular] + GSH [cytosol] + HCO3- [cytosol] <=> glycocholate [cytosol] + GSH [extracellular] + HCO3- [extracellular]. MAR01876, encoded by SLC7A9 or SLCO1A2 or SLCO1B3. PMID 11076394, 11076396, 14579113.
- ATP [cytosol] + glycocholate [cytosol] + H2O [cytosol] => ADP [cytosol] + glycocholate [extracellular] + H+ [cytosol] + Pi [cytosol]. MAR01868, encoded by ABCB11 or ABCC3 or ABCC11 or ABCC4 or SLC51A or SLC51B. PMID 12663868, 17404808, 11076396.
- glycocholate [extracellular] + Na+ [extracellular] => glycocholate [cytosol] + Na+ [cytosol]. MAR01862, encoded by SLC10A1 or SLC10A2. PMID 15297262.
- glutathionyl-leukotriene C4 [cytosol] + glycocholate [extracellular] + HCO3- [cytosol] <=> glutathionyl-leukotriene C4 [extracellular] + glycocholate [cytosol] + HCO3- [extracellular]. MAR01883, encoded by SLC7A9 or SLCO1A2 or SLCO1B3. PMID 11076394, 11076396, 14579113.
- chenodiol [extracellular] + glutathionyl-leukotriene C4 [cytosol] + HCO3- [cytosol] <=> chenodiol [cytosol] + glutathionyl-leukotriene C4 [extracellular] + HCO3- [extracellular]. MAR01886, encoded by SLC7A9 or SLCO1A2 or SLCO1B3. PMID 11076394, 11076396, 14579113.
- ATP [cytosol] + chenodiol [cytosol] + H2O [cytosol] => ADP [cytosol] + chenodiol [extracellular] + H+ [cytosol] + Pi [cytosol]. MAR01853, encoded by ABCC2 or ABCC1. PMID 14716480, 15209530, 15297262.
- chenodiol [extracellular] + 2 Na+ [extracellular] => chenodiol [cytosol] + 2 Na+ [cytosol]. MAR01864, encoded by SLC10A1 or SLC10A2. PMID 11076396, 11819755, 17404808, 6384004.
- chenodiol [extracellular] + HCO3- [cytosol] + S-glutathionyl-2-4-dinitrobenzene [cytosol] <=> chenodiol [cytosol] + HCO3- [extracellular] + S-glutathionyl-2-4-dinitrobenzene [extracellular]. MAR01887, encoded by SLC7A9 or SLCO1A2 or SLCO1B3. PMID 11076394, 11076396, 14579113.
- chenodiol [extracellular] + HCO3- [cytosol] + S-glutathionyl-ethacrynic acid [cytosol] <=> chenodiol [cytosol] + HCO3- [extracellular] + S-glutathionyl-ethacrynic acid [extracellular]. MAR01888, encoded by SLC7A9 or SLCO1A2 or SLCO1B3. PMID 11076394, 11076396, 14579113.
- GSH [cytosol] + HCO3- [cytosol] + taurocholate [extracellular] <=> GSH [extracellular] + HCO3- [extracellular] + taurocholate [cytosol]. MAR01877, encoded by SLC7A9 or SLCO1A2 or SLCO1B3. PMID 11076394, 11076396, 14579113.
- GSH [cytosol] + HCO3- [cytosol] + taurochenodeoxycholate [extracellular] <=> GSH [extracellular] + HCO3- [extracellular] + taurochenodeoxycholate [cytosol]. MAR01879, encoded by SLC7A9 or SLCO1A2 or SLCO1B3. PMID 11076394, 11076396, 14579113.
- glycocholate [extracellular] + HCO3- [cytosol] + S-glutathionyl-2-4-dinitrobenzene [cytosol] <=> glycocholate [cytosol] + HCO3- [extracellular] + S-glutathionyl-2-4-dinitrobenzene [extracellular]. MAR01884, encoded by SLC7A9 or SLCO1A2 or SLCO1B3. PMID 11076394, 11076396, 14579113.
- glycocholate [extracellular] + HCO3- [cytosol] + S-glutathionyl-ethacrynic acid [cytosol] <=> glycocholate [cytosol] + HCO3- [extracellular] + S-glutathionyl-ethacrynic acid [extracellular]. MAR01885, encoded by SLC7A9 or SLCO1A2 or SLCO1B3. PMID 11076394, 11076396, 14579113.
- glutathionyl-leukotriene C4 [cytosol] + HCO3- [cytosol] + taurocholate [extracellular] <=> glutathionyl-leukotriene C4 [extracellular] + HCO3- [extracellular] + taurocholate [cytosol]. MAR01889, encoded by SLC7A9 or SLCO1A2 or SLCO1B3. PMID 11076394, 11076396, 14579113.
- glutathionyl-leukotriene C4 [cytosol] + HCO3- [cytosol] + taurochenodeoxycholate [extracellular] <=> glutathionyl-leukotriene C4 [extracellular] + HCO3- [extracellular] + taurochenodeoxycholate [cytosol]. MAR01892, encoded by SLC7A9 or SLCO1A2 or SLCO1B3. PMID 11076394, 11076396, 14579113.
- HCO3- [cytosol] + S-glutathionyl-2-4-dinitrobenzene [cytosol] + taurocholate [extracellular] <=> HCO3- [extracellular] + S-glutathionyl-2-4-dinitrobenzene [extracellular] + taurocholate [cytosol]. MAR01890, encoded by SLC7A9 or SLCO1A2 or SLCO1B3. PMID 11076394, 11076396, 14579113.
- HCO3- [cytosol] + S-glutathionyl-ethacrynic acid [cytosol] + taurocholate [extracellular] <=> HCO3- [extracellular] + S-glutathionyl-ethacrynic acid [extracellular] + taurocholate [cytosol]. MAR01891, encoded by SLC7A9 or SLCO1A2 or SLCO1B3. PMID 11076394, 11076396, 14579113.
- HCO3- [cytosol] + S-glutathionyl-2-4-dinitrobenzene [cytosol] + taurochenodeoxycholate [extracellular] <=> HCO3- [extracellular] + S-glutathionyl-2-4-dinitrobenzene [extracellular] + taurochenodeoxycholate [cytosol]. MAR01893, encoded by SLC7A9 or SLCO1A2 or SLCO1B3. PMID 11076394, 11076396, 14579113.
- HCO3- [cytosol] + S-glutathionyl-ethacrynic acid [cytosol] + taurochenodeoxycholate [extracellular] <=> HCO3- [extracellular] + S-glutathionyl-ethacrynic acid [extracellular] + taurochenodeoxycholate [cytosol]. MAR01894, encoded by SLC7A9 or SLCO1A2 or SLCO1B3. PMID 11076394, 11076396, 14579113.
- ATP [cytosol] + H2O [cytosol] + taurochenodeoxycholate [cytosol] => ADP [cytosol] + H+ [cytosol] + Pi [cytosol] + taurochenodeoxycholate [extracellular]. MAR01872, encoded by ABCB11 or ABCC1 or ABCC3 or ABCC4 or SLC51A or SLC51B. PMID 12663868, 17404808, 11076396.
- 2 Na+ [extracellular] + taurochenodeoxycholate [extracellular] => 2 Na+ [cytosol] + taurochenodeoxycholate [cytosol]. MAR01866, encoded by SLC10A1 or SLC10A2. PMID 11076396, 11819755, 17404808, 6384004.
- ATP [cytosol] + H2O [cytosol] + taurocholate [cytosol] => ADP [cytosol] + H+ [cytosol] + Pi [cytosol] + taurocholate [extracellular]. MAR01870, encoded by ABCB11 or ABCC3 or ABCC11 or ABCC4 or SLC51A or SLC51B. PMID 12663868, 17404808, 11076396.
- 2 Na+ [extracellular] + taurocholate [extracellular] => 2 Na+ [cytosol] + taurocholate [cytosol]. MAR01865, encoded by SLC10A1 or SLC10A2. PMID 11076396, 11819755, 17404808, 6384004.
- glycocholate [extracellular] + 2 Na+ [extracellular] => glycocholate [cytosol] + 2 Na+ [cytosol]. MAR01863, encoded by SLC10A1 or SLC10A2. PMID 11076396, 11819755, 17404808, 6384004.
- ATP [cytosol] + bilirubin-bisglucuronoside [cytosol] + H2O [cytosol] => ADP [cytosol] + bilirubin-bisglucuronoside [extracellular] + H+ [cytosol] + Pi [cytosol]. MAR01896, encoded by ABCC2 or ABCC1 or ABCC3. PMID 16983557, 16847695.
- glycochenodeoxycholate [extracellular] + 2 Na+ [extracellular] => glycochenodeoxycholate [cytosol] + 2 Na+ [cytosol]. MAR01867, encoded by SLC10A1 or SLC10A2. PMID 11076396, 11819755, 17404808, 6384004.
- ATP [cytosol] + glycochenodeoxycholate [cytosol] + H2O [cytosol] => ADP [cytosol] + glycochenodeoxycholate [extracellular] + H+ [cytosol] + Pi [cytosol]. MAR01874, encoded by ABCB11 or ABCC3 or ABCC4 or SLC51A or SLC51B. PMID 12663868, 17404808, 11076396.

Subsystem: Bile acid recycling